Fatty acid metabolism - Klebsiella pneumoniae subsp. pneumoniae KPNIH10
KEGG pathway kpc01212
Organism: Klebsiella pneumoniae subsp. pneumoniae KPNIH10 (Prokaryotes > Bacteria > Enterobacteria > Klebsiella)
Derived from the reference map by orthology, which does not show that the pathway is active here.
Class: Pathway map

[Fatty acid biosynthesis, elongation (module M00083, complete in this genome)]
1. Acetyl-[acyl-carrier protein] + Malonyl-[acyl-carrier protein] => Acetoacetyl-[acp]. Acetyl-[acyl-carrier protein] + Malonyl-[acyl-carrier protein] <=> Acetoacetyl-[acp] + CO2 + Acyl-carrier protein (R04355, EC 2.3.1.179, 2.3.1.41). Catalysed by 3-oxoacyl-[acyl-carrier-protein] synthase I: KPNIH10_18450; 3-oxoacyl-[acyl-carrier-protein] synthase II: KPNIH10_09850, KPNIH10_13545.
2. Acetoacetyl-[acp] => (3R)-3-Hydroxybutanoyl-[acyl-carrier protein]. (3R)-3-Hydroxybutanoyl-[acyl-carrier protein] + NADP+ <=> Acetoacetyl-[acp] + NADPH + H+ (R04533, EC 1.1.1.100). Catalysed by 3-oxoacyl-[acyl-carrier protein] reductase: KPNIH10_04975, KPNIH10_07260, fabG (KPNIH10_09840), KPNIH10_13105.
3. (3R)-3-Hydroxybutanoyl-[acyl-carrier protein] => But-2-enoyl-[acyl-carrier protein]. (3R)-3-Hydroxybutanoyl-[acyl-carrier protein] <=> But-2-enoyl-[acyl-carrier protein] + H2O (R04428, EC 4.2.1.59). Catalysed by 3-hydroxyacyl-[acyl-carrier protein] dehydratase / trans-2-decenoyl-[acyl-carrier protein] isomerase: KPNIH10_09330; 3-hydroxyacyl-[acyl-carrier-protein] dehydratase: KPNIH10_04615.
4. But-2-enoyl-[acyl-carrier protein] => Butyryl-[acp]. Butyryl-[acp] + NAD+ <=> But-2-enoyl-[acyl-carrier protein] + NADH + H+ (R04429, EC 1.3.1.9). Catalysed by enoyl-[acyl-carrier protein] reductase I: KPNIH10_10850. Alternatively: Butyryl-[acp] + NADP+ <=> But-2-enoyl-[acyl-carrier protein] + NADPH + H+ (R04430, EC 1.3.1.10). Catalysed by enoyl-[acyl-carrier protein] reductase I: KPNIH10_10850.
5. Butyryl-[acp] + Malonyl-[acyl-carrier protein] => 3-Oxohexanoyl-[acp]. Butyryl-[acp] + Malonyl-[acyl-carrier protein] <=> 3-Oxohexanoyl-[acp] + CO2 + Acyl-carrier protein (R04952, EC 2.3.1.179, 2.3.1.41). Catalysed by 3-oxoacyl-[acyl-carrier-protein] synthase I: KPNIH10_18450; 3-oxoacyl-[acyl-carrier-protein] synthase II: KPNIH10_09850, KPNIH10_13545.
6. 3-Oxohexanoyl-[acp] => (3R)-3-Hydroxyhexanoyl-[acyl-carrier protein]. (3R)-3-Hydroxyhexanoyl-[acyl-carrier protein] + NADP+ <=> 3-Oxohexanoyl-[acp] + NADPH + H+ (R04953, EC 1.1.1.100). Catalysed by 3-oxoacyl-[acyl-carrier protein] reductase: KPNIH10_04975, KPNIH10_07260, fabG, KPNIH10_13105.
7. (3R)-3-Hydroxyhexanoyl-[acyl-carrier protein] => trans-Hex-2-enoyl-[acp]. (3R)-3-Hydroxyhexanoyl-[acyl-carrier protein] <=> trans-Hex-2-enoyl-[acp] + H2O (R04954, EC 4.2.1.59). Catalysed by 3-hydroxyacyl-[acyl-carrier protein] dehydratase / trans-2-decenoyl-[acyl-carrier protein] isomerase: KPNIH10_09330; 3-hydroxyacyl-[acyl-carrier-protein] dehydratase: KPNIH10_04615.
8. trans-Hex-2-enoyl-[acp] => Hexanoyl-[acp]. Hexanoyl-[acp] + NAD+ <=> trans-Hex-2-enoyl-[acp] + NADH + H+ (R04955, EC 1.3.1.9). Catalysed by enoyl-[acyl-carrier protein] reductase I: KPNIH10_10850. Alternatively: Hexanoyl-[acp] + NADP+ <=> trans-Hex-2-enoyl-[acp] + NADPH + H+ (R04956, EC 1.3.1.10). Catalysed by enoyl-[acyl-carrier protein] reductase I: KPNIH10_10850.
9. Hexanoyl-[acp] + Malonyl-[acyl-carrier protein] => 3-Oxooctanoyl-[acp]. Hexanoyl-[acp] + Malonyl-[acyl-carrier protein] <=> 3-Oxooctanoyl-[acp] + CO2 + Acyl-carrier protein (R04957, EC 2.3.1.179, 2.3.1.41). Catalysed by 3-oxoacyl-[acyl-carrier-protein] synthase I: KPNIH10_18450; 3-oxoacyl-[acyl-carrier-protein] synthase II: KPNIH10_09850, KPNIH10_13545.
10. 3-Oxooctanoyl-[acp] => (3R)-3-Hydroxyoctanoyl-[acyl-carrier protein]. (3R)-3-Hydroxyoctanoyl-[acyl-carrier protein] + NADP+ <=> 3-Oxooctanoyl-[acp] + NADPH + H+ (R04536, EC 1.1.1.100). Catalysed by 3-oxoacyl-[acyl-carrier protein] reductase: KPNIH10_04975, KPNIH10_07260, fabG, KPNIH10_13105.
11. (3R)-3-Hydroxyoctanoyl-[acyl-carrier protein] => trans-Oct-2-enoyl-[acp]. (3R)-3-Hydroxyoctanoyl-[acyl-carrier protein] <=> trans-Oct-2-enoyl-[acp] + H2O (R04537, EC 4.2.1.59). Catalysed by 3-hydroxyacyl-[acyl-carrier protein] dehydratase / trans-2-decenoyl-[acyl-carrier protein] isomerase: KPNIH10_09330; 3-hydroxyacyl-[acyl-carrier-protein] dehydratase: KPNIH10_04615.
12. trans-Oct-2-enoyl-[acp] => Octanoyl-[acp]. Octanoyl-[acp] + NAD+ <=> trans-Oct-2-enoyl-[acp] + NADH + H+ (R04958, EC 1.3.1.9). Catalysed by enoyl-[acyl-carrier protein] reductase I: KPNIH10_10850. Alternatively: Octanoyl-[acp] + NADP+ <=> trans-Oct-2-enoyl-[acp] + NADPH + H+ (R04959, EC 1.3.1.10). Catalysed by enoyl-[acyl-carrier protein] reductase I: KPNIH10_10850.
13. Octanoyl-[acp] + Malonyl-[acyl-carrier protein] => 3-Oxodecanoyl-[acp]. Octanoyl-[acp] + Malonyl-[acyl-carrier protein] <=> 3-Oxodecanoyl-[acp] + CO2 + Acyl-carrier protein (R04960, EC 2.3.1.179, 2.3.1.41). Catalysed by 3-oxoacyl-[acyl-carrier-protein] synthase I: KPNIH10_18450; 3-oxoacyl-[acyl-carrier-protein] synthase II: KPNIH10_09850, KPNIH10_13545.
14. 3-Oxodecanoyl-[acp] => (3R)-3-Hydroxydecanoyl-[acyl-carrier protein]. (3R)-3-Hydroxydecanoyl-[acyl-carrier protein] + NADP+ <=> 3-Oxodecanoyl-[acp] + NADPH (R04534, EC 1.1.1.100). Catalysed by 3-oxoacyl-[acyl-carrier protein] reductase: KPNIH10_04975, KPNIH10_07260, fabG, KPNIH10_13105.
15. (3R)-3-Hydroxydecanoyl-[acyl-carrier protein] => trans-Dec-2-enoyl-[acp]. (3R)-3-Hydroxydecanoyl-[acyl-carrier protein] <=> trans-Dec-2-enoyl-[acp] + H2O (R04535, EC 4.2.1.59). Catalysed by 3-hydroxyacyl-[acyl-carrier protein] dehydratase / trans-2-decenoyl-[acyl-carrier protein] isomerase: KPNIH10_09330; 3-hydroxyacyl-[acyl-carrier-protein] dehydratase: KPNIH10_04615.
16. trans-Dec-2-enoyl-[acp] => Decanoyl-[acp]. Decanoyl-[acp] + NAD+ <=> trans-Dec-2-enoyl-[acp] + NADH + H+ (R04961, EC 1.3.1.9). Catalysed by enoyl-[acyl-carrier protein] reductase I: KPNIH10_10850. Alternatively: Decanoyl-[acp] + NADP+ <=> trans-Dec-2-enoyl-[acp] + NADPH + H+ (R04962, EC 1.3.1.10). Catalysed by enoyl-[acyl-carrier protein] reductase I: KPNIH10_10850.
17. Decanoyl-[acp] + Malonyl-[acyl-carrier protein] => 3-Oxododecanoyl-[acp]. Decanoyl-[acp] + Malonyl-[acyl-carrier protein] <=> 3-Oxododecanoyl-[acp] + CO2 + Acyl-carrier protein (R04963, EC 2.3.1.179, 2.3.1.41). Catalysed by 3-oxoacyl-[acyl-carrier-protein] synthase I: KPNIH10_18450; 3-oxoacyl-[acyl-carrier-protein] synthase II: KPNIH10_09850, KPNIH10_13545.
18. 3-Oxododecanoyl-[acp] => (3R)-3-Hydroxydodecanoyl-[acyl-carrier protein]. (3R)-3-Hydroxydodecanoyl-[acyl-carrier protein] + NADP+ <=> 3-Oxododecanoyl-[acp] + NADPH + H+ (R04964, EC 1.1.1.100). Catalysed by 3-oxoacyl-[acyl-carrier protein] reductase: KPNIH10_04975, KPNIH10_07260, fabG, KPNIH10_13105.
19. (3R)-3-Hydroxydodecanoyl-[acyl-carrier protein] => trans-Dodec-2-enoyl-[acp]. (3R)-3-Hydroxydodecanoyl-[acyl-carrier protein] <=> trans-Dodec-2-enoyl-[acp] + H2O (R04965, EC 4.2.1.59). Catalysed by 3-hydroxyacyl-[acyl-carrier protein] dehydratase / trans-2-decenoyl-[acyl-carrier protein] isomerase: KPNIH10_09330; 3-hydroxyacyl-[acyl-carrier-protein] dehydratase: KPNIH10_04615.
20. trans-Dodec-2-enoyl-[acp] => Dodecanoyl-[acyl-carrier protein]. Dodecanoyl-[acyl-carrier protein] + NAD+ <=> trans-Dodec-2-enoyl-[acp] + NADH + H+ (R04724, EC 1.3.1.9). Catalysed by enoyl-[acyl-carrier protein] reductase I: KPNIH10_10850. Alternatively: Dodecanoyl-[acyl-carrier protein] + NADP+ <=> trans-Dodec-2-enoyl-[acp] + NADPH + H+ (R04725, EC 1.3.1.10). Catalysed by enoyl-[acyl-carrier protein] reductase I: KPNIH10_10850.
21. Dodecanoyl-[acyl-carrier protein] + Malonyl-[acyl-carrier protein] => 3-Oxotetradecanoyl-[acp]. Dodecanoyl-[acyl-carrier protein] + Malonyl-[acyl-carrier protein] <=> 3-Oxotetradecanoyl-[acp] + CO2 + Acyl-carrier protein (R04726, EC 2.3.1.179, 2.3.1.41). Catalysed by 3-oxoacyl-[acyl-carrier-protein] synthase I: KPNIH10_18450; 3-oxoacyl-[acyl-carrier-protein] synthase II: KPNIH10_09850, KPNIH10_13545.
22. 3-Oxotetradecanoyl-[acp] => (3R)-3-Hydroxytetradecanoyl-[acyl-carrier protein]. (3R)-3-Hydroxytetradecanoyl-[acyl-carrier protein] + NADP+ <=> 3-Oxotetradecanoyl-[acp] + NADPH + H+ (R04566, EC 1.1.1.100). Catalysed by 3-oxoacyl-[acyl-carrier protein] reductase: KPNIH10_04975, KPNIH10_07260, fabG, KPNIH10_13105.
23. (3R)-3-Hydroxytetradecanoyl-[acyl-carrier protein] => trans-Tetradec-2-enoyl-[acp]. (3R)-3-Hydroxytetradecanoyl-[acyl-carrier protein] <=> trans-Tetradec-2-enoyl-[acp] + H2O (R04568, EC 4.2.1.59). Catalysed by 3-hydroxyacyl-[acyl-carrier protein] dehydratase / trans-2-decenoyl-[acyl-carrier protein] isomerase: KPNIH10_09330; 3-hydroxyacyl-[acyl-carrier-protein] dehydratase: KPNIH10_04615.
24. trans-Tetradec-2-enoyl-[acp] => Tetradecanoyl-[acp]. Tetradecanoyl-[acp] + NAD+ <=> trans-Tetradec-2-enoyl-[acp] + NADH + H+ (R04966, EC 1.3.1.9). Catalysed by enoyl-[acyl-carrier protein] reductase I: KPNIH10_10850. Alternatively: Tetradecanoyl-[acp] + NADP+ <=> trans-Tetradec-2-enoyl-[acp] + NADPH + H+ (R04967, EC 1.3.1.10). Catalysed by enoyl-[acyl-carrier protein] reductase I: KPNIH10_10850.
25. Tetradecanoyl-[acp] + Malonyl-[acyl-carrier protein] => 3-Oxohexadecanoyl-[acp]. Tetradecanoyl-[acp] + Malonyl-[acyl-carrier protein] <=> 3-Oxohexadecanoyl-[acp] + CO2 + Acyl-carrier protein (R04968, EC 2.3.1.179, 2.3.1.41). Catalysed by 3-oxoacyl-[acyl-carrier-protein] synthase I: KPNIH10_18450; 3-oxoacyl-[acyl-carrier-protein] synthase II: KPNIH10_09850, KPNIH10_13545.
26. 3-Oxohexadecanoyl-[acp] => (3R)-3-Hydroxypalmitoyl-[acyl-carrier protein]. (3R)-3-Hydroxypalmitoyl-[acyl-carrier protein] + NADP+ <=> 3-Oxohexadecanoyl-[acp] + NADPH + H+ (R04543, EC 1.1.1.100). Catalysed by 3-oxoacyl-[acyl-carrier protein] reductase: KPNIH10_04975, KPNIH10_07260, fabG, KPNIH10_13105.
27. (3R)-3-Hydroxypalmitoyl-[acyl-carrier protein] => trans-Hexadec-2-enoyl-[acp]. (3R)-3-Hydroxypalmitoyl-[acyl-carrier protein] <=> trans-Hexadec-2-enoyl-[acp] + H2O (R04544, EC 4.2.1.59). Catalysed by 3-hydroxyacyl-[acyl-carrier protein] dehydratase / trans-2-decenoyl-[acyl-carrier protein] isomerase: KPNIH10_09330; 3-hydroxyacyl-[acyl-carrier-protein] dehydratase: KPNIH10_04615.
28. trans-Hexadec-2-enoyl-[acp] => Hexadecanoyl-[acp]. Hexadecanoyl-[acp] + NAD+ <=> trans-Hexadec-2-enoyl-[acp] + NADH + H+ (R04969, EC 1.3.1.9). Catalysed by enoyl-[acyl-carrier protein] reductase I: KPNIH10_10850. Alternatively: Hexadecanoyl-[acp] + NADP+ <=> trans-Hexadec-2-enoyl-[acp] + NADPH + H+ (R04970, EC 1.3.1.10). Catalysed by enoyl-[acyl-carrier protein] reductase I: KPNIH10_10850.

[beta-Oxidation (module M00087, complete in this genome)]
1. Palmitoyl-CoA => trans-Hexadec-2-enoyl-CoA. Palmitoyl-CoA + FAD <=> trans-Hexadec-2-enoyl-CoA + FADH2 (R01279, EC 1.3.99.-). Catalysed by acyl-CoA dehydrogenase: fadE (KPNIH10_04830).
2. trans-Hexadec-2-enoyl-CoA <=> (S)-3-Hydroxyhexadecanoyl-CoA. (S)-3-Hydroxyhexadecanoyl-CoA <=> trans-Hexadec-2-enoyl-CoA + H2O (R04738, EC 4.2.1.17). Catalysed by enoyl-CoA hydratase: KPNIH10_11885; 3-hydroxyacyl-CoA dehydrogenase / enoyl-CoA hydratase / 3-hydroxybutyryl-CoA epimerase: fadJ (KPNIH10_18500); 3-hydroxyacyl-CoA dehydrogenase / enoyl-CoA hydratase / 3-hydroxybutyryl-CoA epimerase / enoyl-CoA isomerase: fadB (KPNIH10_00985).
3. (S)-3-Hydroxyhexadecanoyl-CoA <=> 3-Oxopalmitoyl-CoA. (S)-3-Hydroxyhexadecanoyl-CoA + NAD+ <=> 3-Oxopalmitoyl-CoA + NADH + H+ (R04737, EC 1.1.1.35). Catalysed by 3-hydroxyacyl-CoA dehydrogenase / enoyl-CoA hydratase / 3-hydroxybutyryl-CoA epimerase: fadJ; 3-hydroxyacyl-CoA dehydrogenase / enoyl-CoA hydratase / 3-hydroxybutyryl-CoA epimerase / enoyl-CoA isomerase: fadB.
4. 3-Oxopalmitoyl-CoA <=> Tetradecanoyl-CoA + Acetyl-CoA. Tetradecanoyl-CoA + Acetyl-CoA <=> CoA + 3-Oxopalmitoyl-CoA (R03991, EC 2.3.1.16). Catalysed by acetyl-CoA acyltransferase: fadA (KPNIH10_00980), fadI (KPNIH10_18505).
5. Tetradecanoyl-CoA => trans-Tetradec-2-enoyl-CoA. Tetradecanoyl-CoA + FAD <=> trans-Tetradec-2-enoyl-CoA + FADH2 (R03990, EC 1.3.99.-). Catalysed by acyl-CoA dehydrogenase: fadE.
6. trans-Tetradec-2-enoyl-CoA <=> (S)-3-Hydroxytetradecanoyl-CoA. (S)-3-Hydroxytetradecanoyl-CoA <=> trans-Tetradec-2-enoyl-CoA + H2O (R04740, EC 4.2.1.17). Catalysed by enoyl-CoA hydratase: KPNIH10_11885; 3-hydroxyacyl-CoA dehydrogenase / enoyl-CoA hydratase / 3-hydroxybutyryl-CoA epimerase: fadJ; 3-hydroxyacyl-CoA dehydrogenase / enoyl-CoA hydratase / 3-hydroxybutyryl-CoA epimerase / enoyl-CoA isomerase: fadB.
7. (S)-3-Hydroxytetradecanoyl-CoA <=> 3-Oxotetradecanoyl-CoA. (S)-3-Hydroxytetradecanoyl-CoA + NAD+ <=> 3-Oxotetradecanoyl-CoA + NADH (R04739, EC 1.1.1.35). Catalysed by 3-hydroxyacyl-CoA dehydrogenase / enoyl-CoA hydratase / 3-hydroxybutyryl-CoA epimerase: fadJ; 3-hydroxyacyl-CoA dehydrogenase / enoyl-CoA hydratase / 3-hydroxybutyryl-CoA epimerase / enoyl-CoA isomerase: fadB.
8. 3-Oxotetradecanoyl-CoA <=> Lauroyl-CoA + Acetyl-CoA. Lauroyl-CoA + Acetyl-CoA <=> CoA + 3-Oxotetradecanoyl-CoA (R03858, EC 2.3.1.16). Catalysed by acetyl-CoA acyltransferase: fadA, fadI.
9. Lauroyl-CoA => 2-trans-Dodecenoyl-CoA. Lauroyl-CoA + FAD <=> 2-trans-Dodecenoyl-CoA + FADH2 (R03857, EC 1.3.99.-). Catalysed by acyl-CoA dehydrogenase: fadE.
10. 2-trans-Dodecenoyl-CoA <=> (S)-3-Hydroxydodecanoyl-CoA. (S)-3-Hydroxydodecanoyl-CoA <=> 2-trans-Dodecenoyl-CoA + H2O (R04170, EC 4.2.1.17). Catalysed by enoyl-CoA hydratase: KPNIH10_11885; 3-hydroxyacyl-CoA dehydrogenase / enoyl-CoA hydratase / 3-hydroxybutyryl-CoA epimerase: fadJ; 3-hydroxyacyl-CoA dehydrogenase / enoyl-CoA hydratase / 3-hydroxybutyryl-CoA epimerase / enoyl-CoA isomerase: fadB.
11. (S)-3-Hydroxydodecanoyl-CoA <=> 3-Oxododecanoyl-CoA. (S)-3-Hydroxydodecanoyl-CoA + NAD+ <=> 3-Oxododecanoyl-CoA + NADH + H+ (R04741, EC 1.1.1.35). Catalysed by 3-hydroxyacyl-CoA dehydrogenase / enoyl-CoA hydratase / 3-hydroxybutyryl-CoA epimerase: fadJ; 3-hydroxyacyl-CoA dehydrogenase / enoyl-CoA hydratase / 3-hydroxybutyryl-CoA epimerase / enoyl-CoA isomerase: fadB.
12. 3-Oxododecanoyl-CoA <=> Decanoyl-CoA + Acetyl-CoA. Decanoyl-CoA + Acetyl-CoA <=> CoA + 3-Oxododecanoyl-CoA (R04742, EC 2.3.1.16). Catalysed by acetyl-CoA acyltransferase: fadA, fadI.
13. Decanoyl-CoA => trans-Dec-2-enoyl-CoA. Decanoyl-CoA + FAD <=> trans-Dec-2-enoyl-CoA + FADH2 (R04754, EC 1.3.99.-). Catalysed by acyl-CoA dehydrogenase: fadE.
14. trans-Dec-2-enoyl-CoA <=> (S)-Hydroxydecanoyl-CoA. (S)-Hydroxydecanoyl-CoA <=> trans-Dec-2-enoyl-CoA + H2O (R04744, EC 4.2.1.17). Catalysed by enoyl-CoA hydratase: KPNIH10_11885; 3-hydroxyacyl-CoA dehydrogenase / enoyl-CoA hydratase / 3-hydroxybutyryl-CoA epimerase: fadJ; 3-hydroxyacyl-CoA dehydrogenase / enoyl-CoA hydratase / 3-hydroxybutyryl-CoA epimerase / enoyl-CoA isomerase: fadB.
15. (S)-Hydroxydecanoyl-CoA <=> 3-Oxodecanoyl-CoA. Reaction R04743. No gene is listed for this step.
16. 3-Oxodecanoyl-CoA <=> Octanoyl-CoA + Acetyl-CoA. Octanoyl-CoA + Acetyl-CoA <=> CoA + 3-Oxodecanoyl-CoA (R03778, EC 2.3.1.16). Catalysed by acetyl-CoA acyltransferase: fadA, fadI.
17. Octanoyl-CoA => trans-Oct-2-enoyl-CoA. Octanoyl-CoA + FAD <=> trans-Oct-2-enoyl-CoA + FADH2 (R03777, EC 1.3.99.-). Catalysed by acyl-CoA dehydrogenase: fadE.
18. trans-Oct-2-enoyl-CoA <=> (S)-3-Hydroxyoctanoyl-CoA. (S)-3-Hydroxyoctanoyl-CoA <=> trans-Oct-2-enoyl-CoA + H2O (R04746, EC 4.2.1.17). Catalysed by enoyl-CoA hydratase: KPNIH10_11885; 3-hydroxyacyl-CoA dehydrogenase / enoyl-CoA hydratase / 3-hydroxybutyryl-CoA epimerase: fadJ; 3-hydroxyacyl-CoA dehydrogenase / enoyl-CoA hydratase / 3-hydroxybutyryl-CoA epimerase / enoyl-CoA isomerase: fadB.
19. (S)-3-Hydroxyoctanoyl-CoA <=> 3-Oxooctanoyl-CoA. (S)-3-Hydroxyoctanoyl-CoA + NAD+ <=> 3-Oxooctanoyl-CoA + NADH + H+ (R04745, EC 1.1.1.35). Catalysed by 3-hydroxyacyl-CoA dehydrogenase / enoyl-CoA hydratase / 3-hydroxybutyryl-CoA epimerase: fadJ; 3-hydroxyacyl-CoA dehydrogenase / enoyl-CoA hydratase / 3-hydroxybutyryl-CoA epimerase / enoyl-CoA isomerase: fadB.
20. 3-Oxooctanoyl-CoA <=> Hexanoyl-CoA + Acetyl-CoA. Hexanoyl-CoA + Acetyl-CoA <=> CoA + 3-Oxooctanoyl-CoA (R04747, EC 2.3.1.16). Catalysed by acetyl-CoA acyltransferase: fadA, fadI.
21. Hexanoyl-CoA => trans-Hex-2-enoyl-CoA. Hexanoyl-CoA + FAD <=> trans-Hex-2-enoyl-CoA + FADH2 (R04751, EC 1.3.99.-). Catalysed by acyl-CoA dehydrogenase: fadE.
22. trans-Hex-2-enoyl-CoA <=> (S)-Hydroxyhexanoyl-CoA. (S)-Hydroxyhexanoyl-CoA <=> trans-Hex-2-enoyl-CoA + H2O (R04749, EC 4.2.1.17). Catalysed by enoyl-CoA hydratase: KPNIH10_11885; 3-hydroxyacyl-CoA dehydrogenase / enoyl-CoA hydratase / 3-hydroxybutyryl-CoA epimerase: fadJ; 3-hydroxyacyl-CoA dehydrogenase / enoyl-CoA hydratase / 3-hydroxybutyryl-CoA epimerase / enoyl-CoA isomerase: fadB.
23. (S)-Hydroxyhexanoyl-CoA <=> 3-Oxohexanoyl-CoA. (S)-Hydroxyhexanoyl-CoA + NAD+ <=> 3-Oxohexanoyl-CoA + NADH + H+ (R04748, EC 1.1.1.35). Catalysed by 3-hydroxyacyl-CoA dehydrogenase / enoyl-CoA hydratase / 3-hydroxybutyryl-CoA epimerase: fadJ; 3-hydroxyacyl-CoA dehydrogenase / enoyl-CoA hydratase / 3-hydroxybutyryl-CoA epimerase / enoyl-CoA isomerase: fadB.
24. 3-Oxohexanoyl-CoA <=> Butanoyl-CoA + Acetyl-CoA. Acetyl-CoA + Butanoyl-CoA <=> CoA + 3-Oxohexanoyl-CoA (R01177, EC 2.3.1.16, 2.3.1.9). Catalysed by acetyl-CoA C-acetyltransferase: KPNIH10_13100, KPNIH10_14980, KPNIH10_21590; acetyl-CoA acyltransferase: fadA, fadI.
25. Butanoyl-CoA <=> Crotonoyl-CoA. Butanoyl-CoA + FAD <=> FADH2 + Crotonoyl-CoA (R01175, EC 1.3.99.-). Catalysed by acyl-CoA dehydrogenase: fadE.
26. Crotonoyl-CoA <=> (S)-3-Hydroxybutanoyl-CoA. (S)-3-Hydroxybutanoyl-CoA <=> Crotonoyl-CoA + H2O (R03026, EC 4.2.1.17). Catalysed by enoyl-CoA hydratase: KPNIH10_11885; 3-hydroxyacyl-CoA dehydrogenase / enoyl-CoA hydratase / 3-hydroxybutyryl-CoA epimerase: fadJ; 3-hydroxyacyl-CoA dehydrogenase / enoyl-CoA hydratase / 3-hydroxybutyryl-CoA epimerase / enoyl-CoA isomerase: fadB.
27. (S)-3-Hydroxybutanoyl-CoA <=> Acetoacetyl-CoA. (S)-3-Hydroxybutanoyl-CoA + NAD+ <=> Acetoacetyl-CoA + NADH + H+ (R01975, EC 1.1.1.35). Catalysed by 3-hydroxyacyl-CoA dehydrogenase / enoyl-CoA hydratase / 3-hydroxybutyryl-CoA epimerase: fadJ; 3-hydroxyacyl-CoA dehydrogenase / enoyl-CoA hydratase / 3-hydroxybutyryl-CoA epimerase / enoyl-CoA isomerase: fadB.
28. Acetoacetyl-CoA <=> Acetyl-CoA. 2 Acetyl-CoA <=> CoA + Acetoacetyl-CoA (R00238, EC 2.3.1.16, 2.3.1.9). Catalysed by acetyl-CoA C-acetyltransferase: KPNIH10_13100, KPNIH10_14980, KPNIH10_21590; acetyl-CoA acyltransferase: fadA, fadI.

[Fatty acid biosynthesis, initiation (module M00082, complete in this genome)]
1. Acetyl-CoA => Malonyl-CoA. ATP + Acetyl-CoA + HCO3- <=> ADP + Orthophosphate + Malonyl-CoA (R00742, EC 6.4.1.2). Catalysed by acetyl-CoA carboxylase, biotin carboxylase subunit: KPNIH10_23865; acetyl-CoA carboxylase carboxyl transferase subunit alpha: KPNIH10_04640; acetyl-CoA carboxylase carboxyl transferase subunit beta: KPNIH10_18415; acetyl-CoA carboxylase biotin carboxyl carrier protein: KPNIH10_23860.
2. Malonyl-CoA => Malonyl-[acyl-carrier protein]. Malonyl-CoA + Acyl-carrier protein <=> CoA + Malonyl-[acyl-carrier protein] (R01626, EC 2.3.1.39). Catalysed by [acyl-carrier-protein] S-malonyltransferase: KPNIH10_09835.
3. From the substrate of step 1: Acetyl-CoA => Acetyl-[acyl-carrier protein]. Reaction R01624. No gene is listed for this step.
4. Acetyl-[acyl-carrier protein] + Malonyl-[acyl-carrier protein] => Acetoacetyl-[acp]. Reaction R04355 (KPNIH10_18450, KPNIH10_09850, KPNIH10_13545), as in step 1 of module M00083.
- Alternative to steps 3-4: Acetyl-CoA + Malonyl-[acyl-carrier protein] => Acetoacetyl-[acp]. Acetyl-CoA + Malonyl-[acyl-carrier protein] <=> Acetoacetyl-[acp] + CoA + CO2 (R10707, EC 2.3.1.180). Catalysed by 3-oxoacyl-[acyl-carrier-protein] synthase III: KPNIH10_09830.

[Further reactions]
- Hexadecanoic acid => Palmitoyl-CoA. ATP + Hexadecanoic acid + CoA <=> AMP + Palmitoyl-CoA + Diphosphate (R01280, EC 6.2.1.3). Catalysed by long-chain-fatty-acid---CoA ligase: KPNIH10_16375.
- Hexadecanoyl-[acp] => 3-Oxostearoyl-[acp]. Hexadecanoyl-[acp] + Malonyl-[acyl-carrier protein] <=> 3-Oxostearoyl-[acp] + Acyl-carrier protein + CO2 (R07762, EC 2.3.1.179, 2.3.1.41). Catalysed by 3-oxoacyl-[acyl-carrier-protein] synthase I: KPNIH10_18450; 3-oxoacyl-[acyl-carrier-protein] synthase II: KPNIH10_09850, KPNIH10_13545.
- 3-Oxostearoyl-[acp] => (3R)-3-Hydroxyoctadecanoyl-[acyl-carrier protein]. 3-Oxostearoyl-[acp] + NADPH + H+ <=> (3R)-3-Hydroxyoctadecanoyl-[acyl-carrier protein] + NADP+ (R07763, EC 1.1.1.100). Catalysed by 3-oxoacyl-[acyl-carrier protein] reductase: KPNIH10_04975, KPNIH10_07260, fabG, KPNIH10_13105.
- (3R)-3-Hydroxyoctadecanoyl-[acyl-carrier protein] => (2E)-Octadecenoyl-[acp]. (3R)-3-Hydroxyoctadecanoyl-[acyl-carrier protein] <=> (2E)-Octadecenoyl-[acp] + H2O (R07764, EC 2.3.1.-, 4.2.1.-). Catalysed by 3-hydroxyacyl-[acyl-carrier-protein] dehydratase: KPNIH10_04615.
- (2E)-Octadecenoyl-[acp] => Octadecanoyl-[acyl-carrier protein]. (2E)-Octadecenoyl-[acp] + NADH + H+ <=> Octadecanoyl-[acyl-carrier protein] + NAD+ (R07765, EC 1.3.1.9). Catalysed by enoyl-[acyl-carrier protein] reductase I: KPNIH10_10850.

[Modules complete in this genome]
- beta-Oxidation, acyl-CoA synthesis (M00086)
- Fatty acid biosynthesis, initiation (M00082)
- Fatty acid biosynthesis, elongation (M00083)
- beta-Oxidation (M00087)
